One subsystem of Path2Models BMID000000141798, a genome-scale metabolic model of Colwellia psychrerythraea (strain 34H / ATCC BAA-681): 29 reactions and 16 genes.
The model assigns no subsystems; reactions are grouped by the KEGG pathway of their KEGG reaction, so a group may be only a fragment of its pathway. Arrows are two-way because the pipeline did not curate directions.

reaction | equation | compartment | EC | gene rule | PMID
R07764 | H2O + (2E)-Octadecenoyl-[acp] ⇌ 3-Hydroxyoctadecanoyl-[acp] | intracellular | 4.2.1.134 | CPS_1564 | -
R07763 | H(+) + 3-Oxostearoyl-[acp] + NADPH ⇌ 3-Hydroxyoctadecanoyl-[acp] + NADP(+) | intracellular | 1.1.1.100 | CPS_0665 or CPS_1608 or CPS_2297 | -
(3R)-3-Hydroxypalmitoyl-[acyl-carrier-protein]:NADP+ oxidoreductase | H(+) + 3-oxopalmitoyl-[acyl-carrier protein] + NADPH ⇌ (3R)-3-Hydroxypalmitoyl-[acyl-carrier protein] + NADP(+) | intracellular | 1.1.1.100, 2.3.1.85, 2.3.1.86 | CPS_0665 or CPS_1608 or CPS_2297 | -
(3R)-3-Hydroxypalmitoyl-[acyl-carrier-protein] hydro-lyase | H2O + trans-Hexadec-2-enoyl-[acp] ⇌ (3R)-3-Hydroxypalmitoyl-[acyl-carrier protein] | intracellular | 2.3.1.85, 2.3.1.86, 4.2.1.59, 4.2.1.61 | CPS_1564 or CPS_3274 | -
(3R)-3-Hydroxytetradecanoyl-[acyl-carrier-protein]:NADP+ oxidoreductase | H(+) + 3-Oxotetradecanoyl-[acp] + NADPH ⇌ (3R)-3-Hydroxytetradecanoyl-[acyl-carrier protein] + NADP(+) | intracellular | 1.1.1.100, 2.3.1.85, 2.3.1.86 | CPS_0665 or CPS_1608 or CPS_2297 | -
(3R)-3-Hydroxypalmitoyl-[acyl-carrier-protein] hydro-lyase | H2O + trans-Tetradec-2-enoyl-[acp] ⇌ (3R)-3-Hydroxytetradecanoyl-[acyl-carrier protein] | intracellular | 2.3.1.85, 2.3.1.86, 4.2.1.59, 4.2.1.61 | CPS_1564 or CPS_3274 | -
(3R)-3-Hydroxydodecanoyl-[acyl-carrier-protein]:NADP+ oxidoreductase | H(+) + 3-Oxododecanoyl-[acp] + NADPH ⇌ (R)-3-Hydroxydodecanoyl-[acp] + NADP(+) | intracellular | 1.1.1.100, 2.3.1.85, 2.3.1.86 | CPS_0665 or CPS_1608 or CPS_2297 | -
(3R)-3-Hydroxybutanoyl-[acyl-carrier-protein] hydro-lyase | H2O + trans-Dodec-2-enoyl-[acp] ⇌ (R)-3-Hydroxydodecanoyl-[acp] | intracellular | 2.3.1.85, 2.3.1.86, 4.2.1.58, 4.2.1.59, 4.2.1.60, 4.2.1.61 | CPS_1564 or CPS_3274 | -
(3R)-3-Hydroxydecanoyl-[acyl-carrier-protein]:NADP+ oxidoreductase | H(+) + 3-Oxodecanoyl-[acp] + NADPH ⇌ (3R)-3-Hydroxydecanoyl-[acyl-carrier protein] + NADP(+) | intracellular | 1.1.1.100, 2.3.1.85, 2.3.1.86 | CPS_0665 or CPS_1608 or CPS_2297 | -
(3R)-3-Hydroxybutanoyl-[acyl-carrier-protein] hydro-lyase | H2O + trans-Dec-2-enoyl-[acp] ⇌ (3R)-3-Hydroxydecanoyl-[acyl-carrier protein] | intracellular | 2.3.1.85, 2.3.1.86, 4.2.1.58, 4.2.1.59, 4.2.1.60, 4.2.1.61 | CPS_1564 or CPS_3274 | -
(3R)-3-Hydroxyoctanoyl-[acyl-carrier-protein]:NADP+ oxidoreductase | H(+) + 3-Oxooctanoyl-[acp] + NADPH ⇌ (3R)-3-Hydroxyoctanoyl-[acyl-carrier protein] + NADP(+) | intracellular | 1.1.1.100, 2.3.1.85, 2.3.1.86 | CPS_0665 or CPS_1608 or CPS_2297 | -
(3R)-3-Hydroxybutanoyl-[acyl-carrier-protein] hydro-lyase | H2O + trans-Oct-2-enoyl-[acp] ⇌ (3R)-3-Hydroxyoctanoyl-[acyl-carrier protein] | intracellular | 2.3.1.85, 2.3.1.86, 4.2.1.58, 4.2.1.59, 4.2.1.61 | CPS_1564 or CPS_3274 | -
(3R)-3-Hydroxyhexanoyl-[acyl-carrier-protein]:NADP+ oxidoreductase | H(+) + 3-Oxohexanoyl-[acp] + NADPH ⇌ (R)-3-Hydroxyhexanoyl-[acp] + NADP(+) | intracellular | 1.1.1.100, 2.3.1.85, 2.3.1.86 | CPS_0665 or CPS_1608 or CPS_2297 | -
(3R)-3-Hydroxybutanoyl-[acyl-carrier-protein] hydro-lyase | H2O + trans-Hex-2-enoyl-[acp] ⇌ (R)-3-Hydroxyhexanoyl-[acp] | intracellular | 2.3.1.85, 2.3.1.86, 4.2.1.58, 4.2.1.59 | CPS_1564 or CPS_3274 | -
(3R)-3-Hydroxybutanoyl-[acyl-carrier protein]:NADP+ oxidoreductase | H(+) + acetoacetyl-[acyl-carrier protein] + NADPH ⇌ NADP(+) + (3R)-3-Hydroxybutanoyl-[acyl-carrier protein] | intracellular | 1.1.1.100, 2.3.1.85, 2.3.1.86 | CPS_0665 or CPS_1608 or CPS_2297 | -
(3R)-3-Hydroxybutanoyl-[acyl-carrier-protein] hydro-lyase | H2O + But-2-enoyl-[acyl-carrier protein] ⇌ (3R)-3-Hydroxybutanoyl-[acyl-carrier protein] | intracellular | 4.2.1.58, 4.2.1.59 | CPS_1564 or CPS_3274 | -
acetyl-CoA:[acyl-carrier-protein] S-acetyltransferase | CoA + acetyl-[acyl-carrier protein] ⇌ acetyl-CoA(4-) + holo-[acyl-carrier protein] | intracellular | 2.3.1.179, 2.3.1.180, 2.3.1.38, 2.3.1.41, 2.3.1.85, 2.3.1.86 | CPS_2153 | -
R07762 | CO(2) + 3-Oxostearoyl-[acp] + holo-[acyl-carrier protein] ⇌ carboxyacetyl-[acyl-carrier protein] + palmitoyl-[acyl-carrier protein] | intracellular | 2.3.1.179, 2.3.1.199, 2.3.1.41 | CPS_2299 or CPS_3807 | -
Acyl-[acyl-carrier-protein]:malonyl-[acyl-carrier-protein] C-acyltransferase (decarboxylating) | acetyl-[acyl-carrier protein] + carboxyacetyl-[acyl-carrier protein] ⇌ acetoacetyl-[acyl-carrier protein] + CO(2) + holo-[acyl-carrier protein] | intracellular | 2.3.1.179, 2.3.1.180, 2.3.1.41, 2.3.1.85, 2.3.1.86 | CPS_2153 or CPS_3807 or CPS_2299 | -
Tetradecanoyl-[acyl-carrier protein]:malonyl-[acyl-carrier-protein] C-acyltransferase (decarboxylating) | CO(2) + 3-oxopalmitoyl-[acyl-carrier protein] + holo-[acyl-carrier protein] ⇌ carboxyacetyl-[acyl-carrier protein] + myristoyl-[acyl-carrier protein] | intracellular | 2.3.1.179, 2.3.1.180, 2.3.1.41, 2.3.1.85, 2.3.1.86 | CPS_2299 or CPS_3807 | -
dodecanoyl-[acyl-carrier-protein]:malonyl-[acyl-carrier-protein] C-acyltransferase (decarboxylating) | CO(2) + 3-Oxotetradecanoyl-[acp] + holo-[acyl-carrier protein] ⇌ carboxyacetyl-[acyl-carrier protein] + a dodecanoyl-[acp] | intracellular | 2.3.1.179, 2.3.1.180, 2.3.1.41, 2.3.1.85, 2.3.1.86 | CPS_2299 or CPS_3807 | -
Dodecanoyl-[acyl-carrier-protein] hydrolase | H2O + a dodecanoyl-[acp] ⇌ H(+) + laurate + holo-[acyl-carrier protein] | intracellular | 3.1.2.14, 3.1.2.21 | - | -
Decanoyl-[acyl-carrier protein]:malonyl-[acyl-carrier-protein] C-acyltransferase (decarboxylating) | CO(2) + 3-Oxododecanoyl-[acp] + holo-[acyl-carrier protein] ⇌ decanoyl-[acyl-carrier protein] + carboxyacetyl-[acyl-carrier protein] | intracellular | 2.3.1.179, 2.3.1.180, 2.3.1.41, 2.3.1.85, 2.3.1.86 | CPS_2299 or CPS_3807 | -
Octanoyl-[acyl-carrier protein]:malonyl-[acyl-carrier-protein] C-acyltransferase (decarboxylating) | CO(2) + 3-Oxodecanoyl-[acp] + holo-[acyl-carrier protein] ⇌ carboxyacetyl-[acyl-carrier protein] + octanoyl-[acyl-carrier protein] | intracellular | 2.3.1.179, 2.3.1.180, 2.3.1.41, 2.3.1.85, 2.3.1.86 | CPS_2299 or CPS_3807 | -
hexanoyl-[acyl-carrier protein]:malonyl-[acyl-carrier-protein] C-acyltransferase (decarboxylating) | CO(2) + 3-Oxooctanoyl-[acp] + holo-[acyl-carrier protein] ⇌ carboxyacetyl-[acyl-carrier protein] + Hexanoyl-[acp] | intracellular | 2.3.1.179, 2.3.1.180, 2.3.1.41, 2.3.1.85, 2.3.1.86 | CPS_2299 or CPS_3807 | -
butyryl-[acyl-carrier protein]:malonyl-[acyl-carrier-protein] C-acyltransferase (decarboxylating) | CO(2) + 3-Oxohexanoyl-[acp] + holo-[acyl-carrier protein] ⇌ carboxyacetyl-[acyl-carrier protein] + Butyryl-[acp] | intracellular | 2.3.1.179, 2.3.1.180, 2.3.1.41, 2.3.1.85, 2.3.1.86 | CPS_2299 or CPS_3807 | -
Malonyl-CoA:[acyl-carrier-protein] S-malonyltransferase | CoA + carboxyacetyl-[acyl-carrier protein] ⇌ malonyl-CoA(5-) + holo-[acyl-carrier protein] | intracellular | 2.3.1.0, 2.3.1.39, 2.3.1.85, 2.3.1.86 | CPS_2296 | -
Acetyl-CoA:carbon-dioxide ligase (ADP-forming) | H(+) + malonyl-CoA(5-) + ADP + phosphate ⇌ acetyl-CoA(4-) + ATP + bicarbonate | intracellular | 6.4.1.2 | CPS_0946 or CPS_0947 or CPS_1571 or CPS_3802 | -
Palmitate:CoA ligase (AMP-forming) | diphosphate(3-) + AMP + palmitoyl-CoA ⇌ palmitate + CoA + ATP | intracellular | 6.2.1.12, 6.2.1.3 | CPS_1189 or CPS_3416 or CPS_3427 | -

Genes: CPS_1564, CPS_2299, CPS_3807, CPS_0665, CPS_1608, CPS_2297, CPS_2153, CPS_3274, CPS_2296, CPS_1189, CPS_3416, CPS_3427, CPS_0946, CPS_0947, CPS_1571, CPS_3802

Subsystem: Fatty acid biosynthesis